Path2Models BMID000000142149: Sulfur metabolism
Organism: Helicobacter pylori Aklavik117
2 reactions and 2 genes.
The model assigns no subsystems; reactions are grouped by the KEGG pathway of their KEGG reaction, so a group may be only a fragment of its pathway. Arrows are two-way because the pipeline did not curate directions.

reaction | equation | compartment | EC | gene rule | PMID
MNXR30965_i: O3-acetyl-L-serine:hydrogen-sulfide 2-amino-2-carboxyethyltransferase | acetate + L-cysteine zwitterion ⇌ O-acetyl-L-serine zwitterion + hydrogen sulfide | intracellular | 2.5.1.47, 2.5.1.49, 2.5.1.65, 4.2.99.8 | HPAKL117_00520 | -
MNXR4808_i: acetyl-CoA:L-serine O-acetyltransferase | CoA + O-acetyl-L-serine zwitterion ⇌ acetyl-CoA(4-) + L-serine | intracellular | 2.3.1.30 | HPAKL117_05735 | -

Genes: HPAKL117_00520, HPAKL117_05735